Glycolysis / Gluconeogenesis in an organism or community that the file does not name
Subsystem of 2025-01-21-gap-filled-all-independent (C-CoMP-STC/GEM-mit1002), a genome-scale metabolic model of an organism or community that the file does not name. It holds 16 reactions and 16 genes.
The model file names no subsystems; reactions are grouped by the subsystem or pathway that their identifiers have in BiGG, VMH, KEGG or MetaCyc, so a group may be only a fragment of its pathway.

- ADP + Phosphoenolpyruvate + H+ → ATP + Pyruvate in the cytosol. ATP:pyruvate 2-O-phosphotransferase (EC 2.7.1.40), encoded by 2326_gene.
- NAD + L-Lactate ⇌ NADH + Pyruvate + H+ in the cytosol. (S)-Lactate:NAD+ oxidoreductase (EC 1.1.1.27), encoded by (3221_gene and 3602_gene) or (3221_gene and 3602_gene).
- Pyruvate + TPP + H+ → CO2 + 2-Hydroxyethyl-ThPP in the cytosol. pyruvate:thiamin diphosphate acetaldehydetransferase (decarboxylating) (EC 1.2.4.1, 4.1.1.1, 2.2.1.6), encoded by 488_gene or 487_gene.
- NAD + Phosphate + Glyceraldehyde3-phosphate ⇌ NADH + H+ + 1,3-Bisphospho-D-glycerate in the cytosol. D-Glyceraldehyde-3-phosphate:NAD+ oxidoreductase(phosphorylating) (EC 1.2.1.59, 1.2.1.12), encoded by 2318_gene.
- ATP + 3-Phosphoglycerate ⇌ ADP + 1,3-Bisphospho-D-glycerate in the cytosol. ATP:3-phospho-D-glycerate 1-phosphotransferase (EC 2.7.2.3), encoded by 841_gene.
- H2O + 1,3-Bisphospho-D-glycerate → Phosphate + H+ + 3-Phosphoglycerate in the cytosol. 3-Phospho-D-glyceroyl phosphate phosphohydrolase (EC 3.6.1.7), encoded by 272_gene.
- Glyceraldehyde3-phosphate ⇌ Glycerone-phosphate in the cytosol. D-glyceraldehyde-3-phosphate aldose-ketose-isomerase (EC 5.3.1.1), encoded by 1791_gene.
- NAD + Ethanol ⇌ NADH + H+ + Acetaldehyde in the cytosol. Ethanol:NAD+ oxidoreductase (EC 1.1.1.1, 1.1.1.71), encoded by 1394_gene and 616_gene.
- H2O + NAD + Acetaldehyde → NADH + Acetate + 2 H+ in the cytosol. Acetaldehyde:NAD+ oxidoreductase (EC 1.2.1.5, 1.2.1.3), encoded by 517_gene.
- H2O + NADP + Acetaldehyde → NADPH + Acetate + 2 H+ in the cytosol. Acetaldehyde:NADP+ oxidoreductase (EC 1.2.1.4, 1.2.1.5, 1.2.1.3), encoded by 2377_gene.
- Glucose-1-phosphate ⇌ D-glucose-6-phosphate in the cytosol. alpha-D-Glucose 1-phosphate 1,6-phosphomutase (EC 5.4.2.2, 5.4.2.5), encoded by 1472_gene.
- D-glucose-6-phosphate ⇌ D-fructose-6-phosphate in the cytosol. D-glucose-6-phosphate aldose-ketose-isomerase (EC 5.3.1.9), encoded by 2977_gene.
- ADP + D-fructose-6-phosphate → AMP + 2 H+ + D-fructose-1,6-bisphosphate in the cytosol. ADP:D-fructose-6-phosphate 1-phosphotransferase (EC 2.7.1.146), no gene assigned. Closed in the default model.
- D-Glucose ⇌ beta-D-Glucose in the cytosol. D-glucose 1-epimerase (EC 5.1.3.3), encoded by 180_gene.
- Glucose-1-phosphate ⇌ 6-O-phosphonato-alpha-D-glucopyranose in the cytosol. phosphoglucose mutase (EC 5.4.2.2), encoded by 1472_gene.
- NAD + Dihydrolipoamide → NADH + H+ + Lipoamide in the cytosol. Dihydrolipoamide:NAD+ oxidoreductase (EC 1.8.1.4), no gene assigned.